Cysteine Metabolism in an organism or community that the file does not name
Subsystem of ST32113_grampos_2022gapclosed (jeremymchacon/comets_protocols), a genome-scale metabolic model of an organism or community that the file does not name. It holds 10 reactions and 19 genes.
The model file names no subsystems; reactions are grouped by the subsystem or pathway that their identifiers have in BiGG, VMH, KEGG or MetaCyc, so a group may be only a fragment of its pathway.

reaction | equation | compartment | EC | gene rule | PMID
AMPTASECG: Alanyl aminopeptidase (cys-gly) | Cys-Gly + H2O → L-Cysteine + Glycine | cytosol | 3.4.13.18 | G_ST2845495716 or ST2845496671 or ST2845496696 | -
AHSERL4: Cysteine synthase  Thiosulfate | O-Acetyl-L-serine + Reduced thioredoxin + Thiosulfate ⇌ Acetate + L-Cysteine + H+ + Sulfite + Oxidized thioredoxin | cytosol | 2.5.1.47, 2.5.1.49, 4.2.99.8 | - | -
CYSDS: Cysteine Desulfhydrase | L-Cysteine + H2O → Hydrogen sulfide + Ammonium + Pyruvate | cytosol | 4.4.1.8 | ST2845493455 | -
CYSS: Cysteine synthase | O-Acetyl-L-serine + Hydrogen sulfide → Acetate + L-Cysteine + H+ | cytosol | 2.5.1.65 | G_ST2845491150 or ST2845494273 or ST2845495524 | -
CYSTA: Cysteine transaminase | 2-Oxoglutarate + L-Cysteine ⇌ L-Glutamate + Mercaptopyruvate | cytosol | 2.6.1.3 | ST2845492366 | -
SADT2: Sulfate adenyltransferase | ATP + GTP + H2O + Sulfate → Adenosine 5'-phosphosulfate + GDP + Phosphate + Diphosphate | cytosol | 2.7.7.4 | G_ST2845492786 or (G_ST2845490459 and ST2845490460) | -
ADSK: Adenylyl-sulfate kinase | Adenosine 5'-phosphosulfate + ATP → ADP + H+ + 3'-Phosphoadenylyl sulfate | cytosol | 2.7.1.25 | G_ST2845490461 or ST2845493776 or (G_ST2845490459 and ST2845490460) | -
PAPSR: Phosphoadenylyl-sulfate reductase (thioredoxin) | 3'-Phosphoadenylyl sulfate + Reduced thioredoxin → 2 H+ + Adenosine 3',5'-bisphosphate + Sulfite + Oxidized thioredoxin | cytosol | 1.8.4.8 | G_ST2845490462 or ST2845491110 or ST2845491132 or ST2845493424 | -
BPNT: 3',5'-bisphosphate nucleotidase | H2O + Adenosine 3',5'-bisphosphate → AMP + Phosphate | cytosol | 3.1.3.7 | ST2845495385 | -
SERAT: Serine O-acetyltransferase | Acetyl-CoA + L-Serine ⇌ O-Acetyl-L-serine + CoA | cytosol | 2.3.1.30 | ST2845496402 | -